Biosynthesis of secondary metabolites in an organism or community that the file does not name (part 1 of 3)
Subsystem of model_Cauris2020 (icakin/Candidas), a genome-scale metabolic model of an organism or community that the file does not name. It holds 326 reactions and 277 genes.

reaction | equation | compartment | EC | gene rule | PMID
2-Phospho-D-glycerate <=> Phosphoenolpyruvate + H2O | C00631_2-Phospho-D-glycerate <=> C00074_Phosphoenolpyruvate + C00001 | cytoplasmic | 4.2.1.11 | XP_085453107.1 | -
L-Glutamine + 5-Phospho-alpha-D-ribose 1-diphosphate + H2O => 5-Phosphoribosylamine + Diphosphate + L-Glutamate | C00064_L-Glutamine + C00119_5-Phospho-alpha-D-ribose 1-diphosphate + C00001 => C00025_L-Glutamate + C03090_5-Phosphoribosylamine + C00013_Diphosphate | cytoplasmic | 2.4.2.14 | XP_085450394.1 | -
all-trans-Hexaprenyl diphosphate + 4-Hydroxybenzoate <=> 3-Hexaprenyl-4-hydroxybenzoate + Diphosphate | C01230_all-trans-Hexaprenyl diphosphate + C00156_4-Hydroxybenzoate <=> C13425_3-Hexaprenyl-4-hydroxybenzoate + C00013_Diphosphate | cytoplasmic | 2.5.1.39 | XP_085450702.1 | -
Heme + H2O + trans,trans-Farnesyl diphosphate <=> Heme O + Diphosphate | C00032_Heme + C00448_trans,trans-Farnesyl diphosphate + C00001 <=> C15672_Heme O + C00013_Diphosphate | cytoplasmic | 2.5.1.141 | XP_085451290.1 | -
UTP + D-Glucose 1-phosphate <=> Diphosphate + UDP-glucose | C00075_UTP + C00103_D-Glucose 1-phosphate <=> C00029_UDP-glucose + C00013_Diphosphate | cytoplasmic | 2.7.7.64, 2.7.7.9 | XP_085452141.1 | -
Geranylgeranyl diphosphate + 5 Isopentenyl diphosphate <=> all-trans-Nonaprenyl diphosphate + 5 Diphosphate | C00353_Geranylgeranyl diphosphate + 5 C00129_Isopentenyl diphosphate <=> C04145_all-trans-Nonaprenyl diphosphate + 5 C00013_Diphosphate | cytoplasmic | 2.5.1.85 | - | -
GTP + D-Mannose 1-phosphate <=> Diphosphate + GDP-mannose | C00636_D-Mannose 1-phosphate + C00044_GTP <=> C00096_GDP-mannose + C00013_Diphosphate | cytoplasmic | 2.7.7.13 | XP_085451733.1 | -
UDP-glucose + H2O => UMP + D-Glucose 1-phosphate | C00029_UDP-glucose + C00001 => C00103_D-Glucose 1-phosphate + C00105_UMP | cytoplasmic | 3.6.1.9, 3.6.1.8, 3.6.1.45 | XP_085450966.1 or XP_085451333.1 or XP_085451775.1 or XP_085452160.1 | -
D-Glucose 1-phosphate <=> D-Glucose 6-phosphate | C00103_D-Glucose 1-phosphate <=> C00092_D-Glucose 6-phosphate | cytoplasmic | 5.4.2.2, 5.4.2.5 | XP_085450576.1 or XP_085455242.1 | -
D-Glucose 6-phosphate <=> 1D-myo-Inositol 3-phosphate | C00092_D-Glucose 6-phosphate <=> C04006_1D-myo-Inositol 3-phosphate | cytoplasmic | 5.5.1.4 | XP_085454468.1 | -
1D-myo-Inositol 3-phosphate + H2O => myo-Inositol + Orthophosphate | C04006_1D-myo-Inositol 3-phosphate + C00001 => C00009_Orthophosphate + C00137_myo-Inositol | cytoplasmic | 3.1.3.25 | XP_085450454.1 or XP_085450809.1 or XP_085452195.1 or XP_085454014.1 or XP_085455657.1 or XP_085455684.1 or XP_085455705.1 | -
ATP + 2-(Formamido)-N1-(5'-phosphoribosyl)acetamidine <=> ADP + Orthophosphate + Aminoimidazole ribotide | C04640_2-(Formamido)-N1-(5'-phosphoribosyl)acetamidine + C00002_ATP <=> C03373_Aminoimidazole ribotide + C00008_ADP + C00009_Orthophosphate | cytoplasmic | 6.3.3.1 | XP_085453937.1 | -
ATP + beta-D-Glucose <=> ADP + beta-D-Glucose 6-phosphate | C00002_ATP + C00221_beta-D-Glucose <=> C01172_beta-D-Glucose 6-phosphate + C00008_ADP | cytoplasmic | 2.7.1.2, 2.7.1.1 | XP_085450664.1 or XP_085451797.1 or XP_085455502.1 | -
ATP + (R)-5-Phosphomevalonate <=> ADP + (R)-5-Diphosphomevalonate | C00002_ATP + C01107_(R)-5-Phosphomevalonate <=> C00008_ADP + C01143_(R)-5-Diphosphomevalonate | cytoplasmic | 2.7.4.2 | XP_085452705.1 | -
ATP + 3-Phospho-D-glycerate <=> ADP + 3-Phospho-D-glyceroyl phosphate | C00002_ATP + C00197_3-Phospho-D-glycerate <=> C00008_ADP + C00236_3-Phospho-D-glyceroyl phosphate | cytoplasmic | 2.7.2.3 | XP_085454186.1 | -
ATP + Riboflavin <=> ADP + FMN | C00255_Riboflavin + C00002_ATP <=> C00008_ADP + C00061_FMN | cytoplasmic | 2.7.1.26 | XP_085451463.1 | -
ATP + (R)-Mevalonate <=> ADP + (R)-5-Phosphomevalonate | C00002_ATP + C00418_(R)-Mevalonate <=> C00008_ADP + C01107_(R)-5-Phosphomevalonate | cytoplasmic | 2.7.1.36 | XP_085452084.1 | -
ATP + AMP <=> 2 ADP | C00020_AMP + C00002_ATP <=> 2 C00008_ADP | cytoplasmic | 2.7.4.3 | XP_085450731.1 or XP_085452058.1 or XP_085452661.1 | -
ATP + L-Homoserine <=> ADP + O-Phospho-L-homoserine | C00263_L-Homoserine + C00002_ATP <=> C01102_O-Phospho-L-homoserine + C00008_ADP | cytoplasmic | 2.7.1.39 | XP_085452762.1 | -
ADP + Phosphoenolpyruvate => ATP + Pyruvate | C00008_ADP + C00074_Phosphoenolpyruvate => C00002_ATP + C00022_Pyruvate | cytoplasmic | 2.7.1.40 | XP_085455301.1 | -
ATP + 1-(5-Phospho-D-ribosyl)-5-amino-4-imidazolecarboxylate + L-Aspartate => ADP + Orthophosphate + 1-(5'-Phosphoribosyl)-5-amino-4-(N-succinocarboxamide)-imidazole | C00049_L-Aspartate + C00002_ATP + C04751_1-(5-Phospho-D-ribosyl)-5-amino-4-imidazolecarboxylate => C00008_ADP + C04823_1-(5'-Phosphoribosyl)-5-amino-4-(N-succinocarboxamide)-imidazole + C00009_Orthophosphate | cytoplasmic | 6.3.2.6 | XP_085454692.1 | -
ATP + D-Fructose <=> ADP + D-Fructose 6-phosphate | C00002_ATP + C00095_D-Fructose <=> C00008_ADP + C00085_D-Fructose 6-phosphate | cytoplasmic | 2.7.1.1, 2.7.1.4 | XP_085450664.1 or XP_085451797.1 or XP_085455502.1 | -
ATP + N-Acetyl-L-glutamate <=> ADP + N-Acetyl-L-glutamate 5-phosphate | C00002_ATP + C00624_N-Acetyl-L-glutamate <=> C00008_ADP + C04133_N-Acetyl-L-glutamate 5-phosphate | cytoplasmic | 2.7.2.8 | XP_085450407.1 | -
NADPH + N-Acetyl-L-glutamate 5-phosphate + H+ => Orthophosphate + NADP+ + N-Acetyl-L-glutamate 5-semialdehyde | C00005_NADPH + C04133_N-Acetyl-L-glutamate 5-phosphate + C00080_H+ => C00009_Orthophosphate + C00006_NADP+ + C01250_N-Acetyl-L-glutamate 5-semialdehyde | cytoplasmic | 1.2.1.38 | XP_085450407.1 | -
Shikimate + NADP+ <=> 3-Dehydroshikimate + NADPH + H+ | C00493_Shikimate + C00006_NADP+ <=> C00005_NADPH + C00080_H+ + C02637_3-Dehydroshikimate | cytoplasmic | 1.1.1.25, 1.1.1.282 | XP_085452194.1 | -
Cycloeucalenone + NADPH + H+ <=> Cycloeucalenol + NADP+ | C22121_Cycloeucalenone + C00005_NADPH + C00080_H+ <=> C02141_Cycloeucalenol + C00006_NADP+ | cytoplasmic | 1.1.1.270 | XP_085450818.1 or XP_085454179.1 or XP_085454552.1 or XP_085454953.1 or XP_085454977.1 | -
L-Homoserine + NADP+ <=> L-Aspartate 4-semialdehyde + NADPH + H+ | C00263_L-Homoserine + C00006_NADP+ <=> C00005_NADPH + C00441_L-Aspartate 4-semialdehyde + C00080_H+ | cytoplasmic | 1.1.1.3 | XP_085454179.1 or XP_085454552.1 or XP_085454953.1 or XP_085454977.1 | -
L-Glutamate 5-semialdehyde + Orthophosphate + NADP+ => L-Glutamyl 5-phosphate + NADPH + H+ | C00005_NADPH + C00080_H+ + C03287_L-Glutamyl 5-phosphate => C01165_L-Glutamate 5-semialdehyde + C00009_Orthophosphate + C00006_NADP+ | cytoplasmic | 1.2.1.41 | XP_085451346.1 | -
5-Amino-6-(5'-phospho-D-ribitylamino)uracil + NADP+ <=> 5-Amino-6-(5'-phosphoribosylamino)uracil + NADPH + H+ | C04454_5-Amino-6-(5'-phospho-D-ribitylamino)uracil + C00006_NADP+ <=> C01268_5-Amino-6-(5'-phosphoribosylamino)uracil + C00005_NADPH + C00080_H+ | cytoplasmic | 1.1.1.193 | XP_085454179.1 or XP_085454552.1 or XP_085454953.1 or XP_085454977.1 | -
Presqualene diphosphate + NADPH + H+ => Diphosphate + Squalene + NADP+ | C00005_NADPH + C00080_H+ + C03428_Presqualene diphosphate => C00751_Squalene + C00006_NADP+ + C00013_Diphosphate | cytoplasmic | 2.5.1.21 | XP_085451171.1 | -
2 L-Glutamate + NADP+ <=> L-Glutamine + 2-Oxoglutarate + NADPH + H+ | 2 C00025_L-Glutamate + C00006_NADP+ <=> C00005_NADPH + C00026_2-Oxoglutarate + C00064_L-Glutamine + C00080_H+ | cytoplasmic | 1.4.1.13 | XP_085453432.1 | -
Isocitrate + NADP+ <=> Oxalosuccinate + NADPH + H+ | C00006_NADP+ + C00311_Isocitrate <=> C00005_NADPH + C05379_Oxalosuccinate + C00080_H+ | cytoplasmic | 1.1.1.42 | XP_085453788.1 or XP_085454865.1 | -
Very-long-chain acyl-CoA + NADP+ <=> Very-long-chain trans-2,3-dehydroacyl-CoA + NADPH + H+ | C20876_Very-long-chain acyl-CoA + C00006_NADP+ <=> C00005_NADPH + C20879_Very-long-chain trans-2,3-dehydroacyl-CoA + C00080_H+ | cytoplasmic | 1.3.1.93 | XP_085451602.1 | -
Acetaldehyde + NADP+ + H2O <=> Acetate + NADPH + H+ | C00084_Acetaldehyde + C00006_NADP+ + C00001 <=> C00005_NADPH + C00080_H+ + C00033_Acetate | cytoplasmic | 1.2.1.4 | - | -
N6-(L-1,3-Dicarboxypropyl)-L-lysine + NADP+ + H2O <=> L-Glutamate + L-2-Aminoadipate 6-semialdehyde + NADPH + H+ | C00006_NADP+ + C00449_N6-(L-1,3-Dicarboxypropyl)-L-lysine + C00001 <=> C04076_L-2-Aminoadipate 6-semialdehyde + C00005_NADPH + C00080_H+ + C00025_L-Glutamate | cytoplasmic | 1.5.1.10 | XP_085450477.1 | -
beta-Sitosterol + NADPH + H+ + Oxygen <=> Stigmasterol + NADP+ + 2 H2O | C00005_NADPH + C00007_Oxygen + C00080_H+ + C01753_beta-Sitosterol <=> C05442_Stigmasterol + C00006_NADP+ + 2 C00001 | cytoplasmic | 1.14.19.41 | XP_085450451.1 or XP_085450727.1 | -
O-Phospho-L-homoserine + H2O => L-Threonine + Orthophosphate | C01102_O-Phospho-L-homoserine + C00001 => C00188_L-Threonine + C00009_Orthophosphate | cytoplasmic | 4.2.3.1 | XP_085451280.1 | -
Xanthosine + Orthophosphate <=> Xanthine + alpha-D-Ribose 1-phosphate | C01762_Xanthosine + C00009_Orthophosphate <=> C00620_alpha-D-Ribose 1-phosphate + C00385_Xanthine | cytoplasmic | 2.4.2.1 | XP_085452422.1 | -
Xanthosine 5'-phosphate + Diphosphate => Xanthine + 5-Phospho-alpha-D-ribose 1-diphosphate | C00385_Xanthine + C00119_5-Phospho-alpha-D-ribose 1-diphosphate => C00655_Xanthosine 5'-phosphate + C00013_Diphosphate | cytoplasmic | 2.4.2.8, 2.4.2.22 | XP_085454769.1 | -
IMP + NAD+ + H2O <=> Xanthosine 5'-phosphate + NADH + H+ | C00003_NAD+ + C00130_IMP + C00001 <=> C00655_Xanthosine 5'-phosphate + C00004_NADH + C00080_H+ | cytoplasmic | 1.1.1.205 | XP_085452916.1 | -
Ethanol + NAD+ <=> Acetaldehyde + NADH + H+ | C00003_NAD+ + C00469_Ethanol <=> C00004_NADH + C00084_Acetaldehyde + C00080_H+ | cytoplasmic | 1.1.1.1, 1.1.1.71 | XP_085450897.1 or XP_085454475.1 or XP_085455234.1 or XP_085455283.1 | -
NAD+ + (S)-Malate <=> NADH + Oxaloacetate + H+ | C00003_NAD+ + C00149_(S)-Malate <=> C00036_Oxaloacetate + C00004_NADH + C00080_H+ | cytoplasmic | 1.1.1.37, 1.1.1.299 | XP_085453577.1 | -
N6-(L-1,3-Dicarboxypropyl)-L-lysine + NAD+ + H2O <=> L-Lysine + 2-Oxoglutarate + NADH + H+ | C00003_NAD+ + C00449_N6-(L-1,3-Dicarboxypropyl)-L-lysine + C00001 <=> C00026_2-Oxoglutarate + C00004_NADH + C00080_H+ + C00047_L-Lysine | cytoplasmic | 1.5.1.7 | XP_085454892.1 | -
3-Hexenal + NADH + H+ <=> 3-Hexenol + NAD+ | C00004_NADH + C16310_3-Hexenal + C00080_H+ <=> C00003_NAD+ + C08492_3-Hexenol | cytoplasmic | 1.1.1.1 | XP_085450897.1 or XP_085454179.1 or XP_085454475.1 or XP_085454552.1 or XP_085454953.1 or XP_085454977.1 or XP_085455234.1 or XP_085455283.1 | -
(2R,3S)-3-Isopropylmalate + NAD+ => (2S)-2-Isopropyl-3-oxosuccinate + NADH + H+ | C04411_(2R,3S)-3-Isopropylmalate + C00003_NAD+ => C00004_NADH + C00080_H+ + C04236_(2S)-2-Isopropyl-3-oxosuccinate | cytoplasmic | 1.1.1.85 | XP_085453063.1 | -
Menaquinone + H+ + NADH <=> Menaquinol + NAD+ | C00004_NADH + C00080_H+ + C00828_Menaquinone <=> C00003_NAD+ + C05819_Menaquinol | cytoplasmic | 1.6.5.2 | XP_085451420.1 or XP_085451421.1 or XP_085451422.1 | -
Acetaldehyde + NAD+ + H2O => Acetate + NADH + H+ | C00084_Acetaldehyde + C00003_NAD+ + C00001 => C00004_NADH + C00080_H+ + C00033_Acetate | cytoplasmic | 1.2.1.3 | XP_085452122.1 or XP_085453865.1 or XP_085454779.1 | -
NADH + H+ + Glycerone phosphate => NAD+ + sn-Glycerol 3-phosphate | C00004_NADH + C00111_Glycerone phosphate + C00080_H+ => C00003_NAD+ + C00093_sn-Glycerol 3-phosphate | cytoplasmic | 1.1.1.94, 1.1.1.8 | XP_085455129.1 or XP_085455353.1 | -
Isocitrate + NAD+ => 2-Oxoglutarate + CO2 + NADH + H+ | C00003_NAD+ + C00311_Isocitrate => C00026_2-Oxoglutarate + C00004_NADH + C00080_H+ + C00011 | cytoplasmic | 1.1.1.286, 1.1.1.41 | XP_085450798.1 or XP_085454476.1 | -
D-Glycerate + NAD+ <=> Hydroxypyruvate + NADH + H+ | C00003_NAD+ + C00258_D-Glycerate <=> C00004_NADH + C00168_Hydroxypyruvate + C00080_H+ | cytoplasmic | 1.1.1.29, 1.1.1.26 | XP_085454179.1 or XP_085454552.1 or XP_085454953.1 or XP_085454977.1 | -
L-Histidinol + NAD+ <=> L-Histidinal + NADH + H+ | C00860_L-Histidinol + C00003_NAD+ <=> C00004_NADH + C00080_H+ + C01929_L-Histidinal | cytoplasmic | 1.1.1.23 | XP_085455142.1 | -
L-Proline + NAD+ <=> (S)-1-Pyrroline-5-carboxylate + NADH + H+ | C00148_L-Proline + C00003_NAD+ <=> C00004_NADH + C00080_H+ + C03912_(S)-1-Pyrroline-5-carboxylate | cytoplasmic | 1.5.1.2 | XP_085455185.1 | -
Phylloquinone + NADH + H+ <=> Phylloquinol + NAD+ | C00004_NADH + C00080_H+ + C02059_Phylloquinone <=> C03313_Phylloquinol + C00003_NAD+ | cytoplasmic | 1.6.5.2 | XP_085451420.1 or XP_085451421.1 or XP_085451422.1 | -
Glycine + Tetrahydrofolate + NAD+ => 5,10-Methylenetetrahydrofolate + Ammonia + CO2 + NADH + H+ | C00101_Tetrahydrofolate + C00037_Glycine + C00003_NAD+ => C00014_Ammonia + C00143_5,10-Methylenetetrahydrofolate + C00004_NADH + C00080_H+ + C00011 | cytoplasmic | 2.1.2.10 | XP_085452398.1 or XP_085453305.1 or XP_085453784.1 or XP_085455278.1 | -
D-Glyceraldehyde 3-phosphate + Orthophosphate + NAD+ <=> 3-Phospho-D-glyceroyl phosphate + NADH + H+ | C00118_D-Glyceraldehyde 3-phosphate + C00003_NAD+ + C00009_Orthophosphate <=> C00004_NADH + C00080_H+ + C00236_3-Phospho-D-glyceroyl phosphate | cytoplasmic | 1.2.1.59, 1.2.1.12 | XP_085452549.1 or XP_085454991.1 | -
Precorrin 2 + NAD+ <=> Sirohydrochlorin + NADH + H+ | C00003_NAD+ + C02463_Precorrin 2 <=> C05778_Sirohydrochlorin + C00004_NADH + C00080_H+ | cytoplasmic | 1.3.1.76 | XP_085451345.1 | -
Oxygen + 2 H+ + Squalene + [Reduced NADPH---hemoprotein reductase] => H2O + (S)-2,3-Epoxysqualene + [Oxidized NADPH---hemoprotein reductase] | C00751_Squalene + C03024_[Reduced NADPH---hemoprotein reductase] + C00007_Oxygen + 2 C00080_H+ => C01054_(S)-2,3-Epoxysqualene + C00001 + C03161_[Oxidized NADPH---hemoprotein reductase] | cytoplasmic | 1.14.14.17 | XP_085453095.1 | -
Prunasin + H2O <=> Mandelonitrile + D-Glucose | C00844_Prunasin + C00001 <=> C00561_Mandelonitrile + C00031_D-Glucose | cytoplasmic | 3.2.1.21, 3.2.1.118 | XP_085450344.1 or XP_085452137.1 or XP_085453992.1 | -
cis-beta-D-Glucosyl-2-hydroxycinnamate + H2O <=> cis-2-Hydroxycinnamate + D-Glucose | C05839_cis-beta-D-Glucosyl-2-hydroxycinnamate + C00001 <=> C05838_cis-2-Hydroxycinnamate + C00031_D-Glucose | cytoplasmic | 3.2.1.21 | XP_085450344.1 or XP_085452137.1 or XP_085453992.1 | -
alpha,alpha-Trehalose + H2O <=> 2 D-Glucose | C01083_alpha,alpha-Trehalose + C00001 <=> 2 C00031_D-Glucose | cytoplasmic | 3.2.1.28 | XP_085453512.1 or XP_085455080.1 | -
Prunasin + D-Glucose <=> Amygdalin + H2O | C00844_Prunasin + C00031_D-Glucose <=> C08325_Amygdalin + C00001 | cytoplasmic | 3.2.1.21, 3.2.1.117 | XP_085450344.1 or XP_085452137.1 or XP_085453992.1 | -
Very-long-chain (3R)-3-hydroxyacyl-CoA <=> Very-long-chain trans-2,3-dehydroacyl-CoA + H2O | C20878_Very-long-chain (3R)-3-hydroxyacyl-CoA <=> C20879_Very-long-chain trans-2,3-dehydroacyl-CoA + C00001 | cytoplasmic | 4.2.1.134 | XP_085451127.1 or XP_085451128.1 | -
ATP + H2O + L-Methionine => Orthophosphate + Diphosphate + S-Adenosyl-L-methionine | C00002_ATP + C00001 + C00073_L-Methionine => C00009_Orthophosphate + C00019_S-Adenosyl-L-methionine + C00013_Diphosphate | cytoplasmic | 2.5.1.6 | XP_085452782.1 | -
Phosphoenolpyruvate + Shikimate 3-phosphate <=> Orthophosphate + 5-O-(1-Carboxyvinyl)-3-phosphoshikimate | C00074_Phosphoenolpyruvate + C03175_Shikimate 3-phosphate <=> C00009_Orthophosphate + C01269_5-O-(1-Carboxyvinyl)-3-phosphoshikimate | cytoplasmic | 2.5.1.19 | XP_085452194.1 | -
5-Amino-6-(1-D-ribitylamino)uracil + L-3,4-Dihydroxybutan-2-one 4-phosphate <=> 6,7-Dimethyl-8-(D-ribityl)lumazine + 2 H2O + Orthophosphate | C04732_5-Amino-6-(1-D-ribitylamino)uracil + C15556_L-3,4-Dihydroxybutan-2-one 4-phosphate <=> C04332_6,7-Dimethyl-8-(D-ribityl)lumazine + C00009_Orthophosphate + 2 C00001 | cytoplasmic | 2.5.1.78 | XP_085450736.1 | -
Phosphoribosyl-AMP + H2O <=> 5-(5-Phospho-D-ribosylaminoformimino)-1-(5-phosphoribosyl)-imidazole-4-carboxamide | C02741_Phosphoribosyl-AMP + C00001 <=> C04896_5-(5-Phospho-D-ribosylaminoformimino)-1-(5-phosphoribosyl)-imidazole-4-carboxamide | cytoplasmic | 3.5.4.19 | XP_085455142.1 | -
5-(5-Phospho-D-ribosylaminoformimino)-1-(5-phosphoribosyl)-imidazole-4-carboxamide <=> N-(5'-Phospho-D-1'-ribulosylformimino)-5-amino-1-(5''-phospho-D-ribosyl)-4-imidazolecarboxamide | C04896_5-(5-Phospho-D-ribosylaminoformimino)-1-(5-phosphoribosyl)-imidazole-4-carboxamide <=> C04916_N-(5'-Phospho-D-1'-ribulosylformimino)-5-amino-1-(5''-phospho-D-ribosyl)-4-imidazolecarboxamide | cytoplasmic | 5.3.1.16 | - | -
L-Histidinol phosphate + H2O => L-Histidinol + Orthophosphate | C01100_L-Histidinol phosphate + C00001 => C00860_L-Histidinol + C00009_Orthophosphate | cytoplasmic | 3.1.3.15 | XP_085452263.1 | -
Starch + Orthophosphate <=> Amylose + D-Glucose 1-phosphate | C00369_Starch + C00009_Orthophosphate <=> C00718_Amylose + C00103_D-Glucose 1-phosphate | cytoplasmic | 2.4.1.1 | XP_085454887.1 or XP_085454961.1 | -
D-Glucose 1-phosphate <=> alpha-D-Glucose 6-phosphate | C00103_D-Glucose 1-phosphate <=> C00668_alpha-D-Glucose 6-phosphate | cytoplasmic | 5.4.2.2, 5.4.2.5 | XP_085450576.1 or XP_085455242.1 | -
alpha-D-Glucose 6-phosphate <=> beta-D-Glucose 6-phosphate | C00668_alpha-D-Glucose 6-phosphate <=> C01172_beta-D-Glucose 6-phosphate | cytoplasmic | 5.3.1.9, 5.1.3.15 | XP_085451881.1 or XP_085453621.1 | -
beta-D-Glucose 6-phosphate <=> beta-D-Fructose 6-phosphate | C01172_beta-D-Glucose 6-phosphate <=> C05345_beta-D-Fructose 6-phosphate | cytoplasmic | 5.3.1.9 | XP_085453621.1 | -
ATP + beta-D-Fructose 6-phosphate => ADP + beta-D-Fructose 1,6-bisphosphate | C00002_ATP + C05345_beta-D-Fructose 6-phosphate => C05378_beta-D-Fructose 1,6-bisphosphate + C00008_ADP | cytoplasmic | 2.7.1.11 | XP_085450877.1 or XP_085451508.1 | -
beta-D-Fructose 1,6-bisphosphate <=> Glycerone phosphate + D-Glyceraldehyde 3-phosphate | C05378_beta-D-Fructose 1,6-bisphosphate <=> C00111_Glycerone phosphate + C00118_D-Glyceraldehyde 3-phosphate | cytoplasmic | 4.1.2.13 | XP_085451810.1 | -
D-Glyceraldehyde 3-phosphate <=> Glycerone phosphate | C00118_D-Glyceraldehyde 3-phosphate <=> C00111_Glycerone phosphate | cytoplasmic | 2.4.1.205 | XP_085454201.1 | -
Indoleglycerol phosphate <=> Indole + D-Glyceraldehyde 3-phosphate | C03506_Indoleglycerol phosphate <=> C00463_Indole + C00118_D-Glyceraldehyde 3-phosphate | cytoplasmic | 4.1.2.8, 4.2.1.20 | XP_085455034.1 | -
Sedoheptulose 7-phosphate + D-Glyceraldehyde 3-phosphate <=> D-Ribose 5-phosphate + D-Xylulose 5-phosphate | C05382_Sedoheptulose 7-phosphate + C00118_D-Glyceraldehyde 3-phosphate <=> C00231_D-Xylulose 5-phosphate + C00117_D-Ribose 5-phosphate | cytoplasmic | 2.2.1.1 | XP_085455284.1 | -
D-Ribose 5-phosphate <=> D-Ribulose 5-phosphate | C00117_D-Ribose 5-phosphate <=> C00199_D-Ribulose 5-phosphate | cytoplasmic | 5.3.1.6 | XP_085453024.1 | -
D-Ribulose 5-phosphate <=> D-Xylulose 5-phosphate | C00199_D-Ribulose 5-phosphate <=> C00231_D-Xylulose 5-phosphate | cytoplasmic | 5.1.3.1 | XP_085453704.1 | -
beta-D-Fructose 6-phosphate + D-Glyceraldehyde 3-phosphate <=> D-Erythrose 4-phosphate + D-Xylulose 5-phosphate | C05345_beta-D-Fructose 6-phosphate + C00118_D-Glyceraldehyde 3-phosphate <=> C00279_D-Erythrose 4-phosphate + C00231_D-Xylulose 5-phosphate | cytoplasmic | 2.2.1.1 | XP_085455284.1 | -
Sedoheptulose 7-phosphate + D-Glyceraldehyde 3-phosphate <=> D-Erythrose 4-phosphate + beta-D-Fructose 6-phosphate | C05382_Sedoheptulose 7-phosphate + C00118_D-Glyceraldehyde 3-phosphate <=> C00279_D-Erythrose 4-phosphate + C05345_beta-D-Fructose 6-phosphate | cytoplasmic | 2.2.1.2 | XP_085451799.1 | -
Phosphoenolpyruvate + D-Erythrose 4-phosphate + H2O => 2-Dehydro-3-deoxy-D-arabino-heptonate 7-phosphate + Orthophosphate | C00074_Phosphoenolpyruvate + C00279_D-Erythrose 4-phosphate + C00001 => C04691_2-Dehydro-3-deoxy-D-arabino-heptonate 7-phosphate + C00009_Orthophosphate | cytoplasmic | 2.5.1.54 | XP_085452333.1 or XP_085455548.1 | -
2-Dehydro-3-deoxy-D-arabino-heptonate 7-phosphate => 3-Dehydroquinate + Orthophosphate | C04691_2-Dehydro-3-deoxy-D-arabino-heptonate 7-phosphate => C00944_3-Dehydroquinate + C00009_Orthophosphate | cytoplasmic | 4.2.3.4 | XP_085452194.1 | -
3-Dehydroquinate => 3-Dehydroshikimate + H2O | C00944_3-Dehydroquinate => C02637_3-Dehydroshikimate + C00001 | cytoplasmic | 4.2.1.10 | XP_085452194.1 or XP_085454489.1 | -
L-Aspartate 4-semialdehyde + Pyruvate <=> (2S,4S)-4-Hydroxy-2,3,4,5-tetrahydrodipicolinate + H2O | C00441_L-Aspartate 4-semialdehyde + C00022_Pyruvate <=> C20258_(2S,4S)-4-Hydroxy-2,3,4,5-tetrahydrodipicolinate + C00001 | cytoplasmic | 4.3.3.7 | XP_085453872.1 | -
(2R,3S)-3-Isopropylmalate <=> 2-Isopropylmaleate + H2O | C04411_(2R,3S)-3-Isopropylmalate <=> C02631_2-Isopropylmaleate + C00001 | cytoplasmic | 4.2.1.33 | XP_085451363.1 | -
Episterol + 2 Ferrocytochrome b5 + Oxygen + 2 H+ <=> 5-Dehydroepisterol + 2 Ferricytochrome b5 + 2 H2O | C00007_Oxygen + 2 C00080_H+ + 2 C00999_Ferrocytochrome b5 + C15777_Episterol <=> 2 C00996_Ferricytochrome b5 + C15780_5-Dehydroepisterol + 2 C00001 | cytoplasmic | 1.14.19.20 | XP_085455406.1 | -
D-Glucono-1,5-lactone 6-phosphate + H2O => 6-Phospho-D-gluconate | C01236_D-Glucono-1,5-lactone 6-phosphate + C00001 => C00345_6-Phospho-D-gluconate | cytoplasmic | 3.1.1.31 | XP_085451706.1 or XP_085455476.1 | -
6-Phospho-D-gluconate + NADP+ => D-Ribulose 5-phosphate + CO2 + NADPH + H+ | C00006_NADP+ + C00345_6-Phospho-D-gluconate => C00005_NADPH + C00080_H+ + C00199_D-Ribulose 5-phosphate + C00011 | cytoplasmic | 1.1.1.44, 1.1.1.351 | XP_085450452.1 | -
(R)-Pantoate + NADP+ <=> 2-Dehydropantoate + NADPH + H+ | C00522_(R)-Pantoate + C00006_NADP+ <=> C00005_NADPH + C00966_2-Dehydropantoate + C00080_H+ | cytoplasmic | 1.1.1.169 | XP_085453797.1 or XP_085454154.1 or XP_085455432.1 | -
24-epi-Campesterol + NADPH + H+ + Oxygen <=> Brassicasterol + NADP+ + 2 H2O | C00005_NADPH + C00007_Oxygen + C00080_H+ + C21106_24-epi-Campesterol <=> C08813_Brassicasterol + C00006_NADP+ + 2 C00001 | cytoplasmic | 1.14.19.41 | XP_085450451.1 or XP_085450727.1 | -
alpha-Isopropylmalate <=> 2-Isopropylmaleate + H2O | C02504_alpha-Isopropylmalate <=> C02631_2-Isopropylmaleate + C00001 | cytoplasmic | 4.2.1.33 | XP_085451363.1 | -
AMP + H2O <=> IMP + Ammonia | C00020_AMP + C00001 <=> C00014_Ammonia + C00130_IMP | cytoplasmic | 3.5.4.6, 3.5.4.17 | XP_085450858.1 | -
Cadaverine + H2O + Oxygen <=> 5-Aminopentanal + Ammonia + Hydrogen peroxide | C01672_Cadaverine + C00007_Oxygen + C00001 <=> C00014_Ammonia + C00027_Hydrogen peroxide + C12455_5-Aminopentanal | cytoplasmic | 1.4.3.21 | XP_085453989.1 or XP_085454480.1 | -
Dopamine + H2O + Oxygen <=> 3,4-Dihydroxyphenylacetaldehyde + Ammonia + Hydrogen peroxide | C00007_Oxygen + C03758_Dopamine + C00001 <=> C00014_Ammonia + C00027_Hydrogen peroxide + C04043_3,4-Dihydroxyphenylacetaldehyde | cytoplasmic | 1.4.3.4, 1.4.9.2, 1.4.3.21 | XP_085453989.1 or XP_085454480.1 | -
L-Cystathionine + H2O <=> L-Homocysteine + Ammonia + Pyruvate | C02291_L-Cystathionine + C00001 <=> C00155_L-Homocysteine + C00014_Ammonia + C00022_Pyruvate | cytoplasmic | 4.4.1.13 | XP_085453974.1 | -
N-Methylputrescine + Oxygen + H+ <=> 1-Methylpyrrolinium + Hydrogen peroxide + Ammonia | C00007_Oxygen + C02723_N-Methylputrescine + C00080_H+ <=> C00014_Ammonia + C06178_1-Methylpyrrolinium + C00027_Hydrogen peroxide | cytoplasmic | 1.4.3.21 | XP_085453989.1 or XP_085454480.1 | -
Chorismate + Ammonia => Anthranilate + Pyruvate + H2O | C00014_Ammonia + C00251_Chorismate => C00108_Anthranilate + C00022_Pyruvate + C00001 | cytoplasmic | 4.1.3.27 | XP_085453208.1 or XP_085455708.1 | -
2-Hexaprenyl-6-methoxyphenol + Oxygen <=> 2-Hexaprenyl-6-methoxy-1,4-benzoquinone + H2O | C05802_2-Hexaprenyl-6-methoxyphenol + C00007_Oxygen <=> C05803_2-Hexaprenyl-6-methoxy-1,4-benzoquinone + C00001 | cytoplasmic | - | - | -
(S)-Malate <=> Fumarate + H2O | C00149_(S)-Malate <=> C00122_Fumarate + C00001 | cytoplasmic | 4.2.1.2 | XP_085452530.1 | -
Tetrangomycin <=> Tetrangulol + H2O | C12396_Tetrangomycin <=> C12397_Tetrangulol + C00001 | cytoplasmic | - | - | -
Dodecanoyl-[acyl-carrier protein] + H2O <=> Acyl-carrier protein + Dodecanoic acid | C05223_Dodecanoyl-[acyl-carrier protein] + C00001 <=> C02679_Dodecanoic acid + C00229_Acyl-carrier protein | cytoplasmic | 3.1.2.21, 3.1.2.14 | XP_085451777.1 or XP_085454314.1 | -
Dialdehyde + H+ <=> 4,21-Dehydrocorynantheine aldehyde + H2O | C00080_H+ + C11678_Dialdehyde <=> C11679_4,21-Dehydrocorynantheine aldehyde + C00001 | cytoplasmic | - | - | -
Citrate <=> H2O + cis-Aconitate | C00158_Citrate <=> C00417_cis-Aconitate + C00001 | cytoplasmic | 4.2.1.3 | XP_085452695.1 or XP_085454029.1 or XP_085454552.1 | -
Phosphatidylcholine + H2O <=> 1-Acyl-sn-glycero-3-phosphocholine + (9Z,12Z,15Z)-Octadecatrienoic acid | C00080_H+ + C00157_Phosphatidylcholine + C00001 <=> C04230_1-Acyl-sn-glycero-3-phosphocholine + C00162_Fatty acid | cytoplasmic | - | XP_085455674.1 | -
Delta7-Avenasterol + 2 Ferrocytochrome b5 + Oxygen + 2 H+ <=> 5-Dehydroavenasterol + 2 Ferricytochrome b5 + 2 H2O | C00007_Oxygen + 2 C00080_H+ + 2 C00999_Ferrocytochrome b5 + C15782_Delta7-Avenasterol <=> 2 C00996_Ferricytochrome b5 + C15783_5-Dehydroavenasterol + 2 C00001 | cytoplasmic | 1.14.19.20 | XP_085455406.1 | -
Sucrose + H2O => D-Fructose + D-Glucose | C00089_Sucrose + C00001 => C00031_D-Glucose + C00095_D-Fructose | cytoplasmic | 3.2.1.26, 3.2.1.20, 3.2.1.10, 3.2.1.48 | XP_085451119.1 | -
ATP + D-Glucose => ADP + D-Glucose 6-phosphate | C00002_ATP + C00031_D-Glucose => C00008_ADP + C00092_D-Glucose 6-phosphate | cytoplasmic | 2.7.1.2, 2.7.1.1 | XP_085450664.1 or XP_085451797.1 or XP_085455502.1 | -
D-Glucose 6-phosphate <=> D-Fructose 6-phosphate | C00092_D-Glucose 6-phosphate <=> C00085_D-Fructose 6-phosphate | cytoplasmic | 5.3.1.9 | XP_085453621.1 | -
L-2-Aminoadipate 6-semialdehyde + NADP+ + H2O => L-2-Aminoadipate + NADPH + H+ | C04076_L-2-Aminoadipate 6-semialdehyde + C00006_NADP+ + C00001 => C00956_L-2-Aminoadipate + C00005_NADPH + C00080_H+ | cytoplasmic | 1.2.1.31 | - | -
Very-long-chain (3R)-3-hydroxyacyl-CoA + NADP+ <=> Very-long-chain 3-oxoacyl-CoA + NADPH + H+ | C20878_Very-long-chain (3R)-3-hydroxyacyl-CoA + C00006_NADP+ <=> C00005_NADPH + C20877_Very-long-chain 3-oxoacyl-CoA + C00080_H+ | cytoplasmic | 1.1.1.330 | XP_085454179.1 or XP_085454552.1 or XP_085454953.1 or XP_085454977.1 | -